# Streptomycin biosynthesis - Aminobacter sp. Y103A
KEGG pathway amis00521
Organism: Aminobacter sp. Y103A (Prokaryotes > Bacteria > Alphaproteobacteria > Aminobacter)
Genes are placed on KEGG's reference pathway by orthology. The organism may not use every step.
Class: Metabolism > Biosynthesis of other secondary metabolites

[dTDP-L-Rha biosynthesis, Glc-1P => dTDP-L-Rha (module M00793, complete in this genome)]
1) D-Glucose 1-phosphate => dTDP-glucose. dTTP + D-Glucose 1-phosphate <=> Diphosphate + dTDP-glucose (R02328, EC 2.7.7.24). Catalysed by glucose-1-phosphate thymidylyltransferase: Amn_50560.
2) dTDP-glucose => dTDP-4-oxo-6-deoxy-D-glucose. dTDP-glucose <=> dTDP-4-oxo-6-deoxy-D-glucose + H2O (R06513, EC 4.2.1.46). Catalysed by dTDP-glucose 4,6-dehydratase: Amn_34410, Amn_50540.
3) dTDP-4-oxo-6-deoxy-D-glucose <=> dTDP-4-dehydro-beta-L-rhamnose (R06514, EC 5.1.3.13). Catalysed by dTDP-4-dehydrorhamnose 3,5-epimerase: Amn_02580, Amn_50550.
4) dTDP-4-dehydro-beta-L-rhamnose => dTDP-L-rhamnose. dTDP-L-rhamnose + NADP+ <=> dTDP-4-dehydro-beta-L-rhamnose + NADPH + H+ (R02777, EC 1.1.1.133). Catalysed by dTDP-4-dehydrorhamnose reductase: Amn_50530.

[Further reactions]
* D-Glucose 1-phosphate <=> D-Glucose 6-phosphate (R08639, EC 5.4.2.2). Catalysed by phosphoglucomutase: Amn_17040; phosphomannomutase / phosphoglucomutase: Amn_17130.
* 1D-myo-Inositol 3-phosphate => myo-Inositol. 1D-myo-Inositol 3-phosphate + H2O <=> myo-Inositol + Orthophosphate (R01187, EC 3.1.3.25). Catalysed by myo-inositol-1(or 4)-monophosphatase: Amn_22370, Amn_47230, Amn_47240, Amn_49260.
* myo-Inositol => 2,4,6/3,5-Pentahydroxycyclohexanone. myo-Inositol + NAD+ <=> 2,4,6/3,5-Pentahydroxycyclohexanone + NADH + H+ (R01183, EC 1.1.1.18). Catalysed by myo-inositol 2-dehydrogenase / D-chiro-inositol 1-dehydrogenase: Amn_41900.
* D-Glucose => D-Glucose 6-phosphate. ATP + D-Glucose <=> ADP + D-Glucose 6-phosphate (R00299, EC 2.7.1.2). Catalysed by glucokinase: Amn_01030.

[Modules complete in this genome]
* dTDP-L-Rha biosynthesis, Glc-1P => dTDP-L-Rha (M00793)
